Organism: Rattus norvegicus
Category: Metabolic

Description:
A triglyceride (TG, triacylglycerol, TAG, or triacylglyceride) is an ester derived from glycerol and three fatty acids. Triglycerides are the main constituents of body fat in humans and other animals, as well as vegetable fat. They are also present in the blood to enable the bidirectional transference of adipose fat and blood glucose from the liver, and are a major component of human skin oils (Wikipedia). De novo biosynthesis of triglycerides is also known as the phosphatidic acid pathway, and it is mainly associated with the liver and adipose tissue. All membrane-localized enzymes are coloured dark green in the image. First, dihydroxyacetone phosphate (or glycerone phosphate) from glycolysis is used by the cytosolic enzyme glycerol-3-phosphate dehydrogenase [NAD(+)] to synthesize sn-glycerol 3-phosphate. Second, the mitochondrial outer membrane enzyme glycerol-3-phosphate acyltransferase esterifies an acyl-group to the sn-1 position of sn-glycerol 3-phosphate to form 1-acyl-sn-glycerol 3-phosphate (lysophosphatidic acid or LPA). The next three steps are localized to the endoplasmic reticulum membrane. The enzyme 1-acyl-sn-glycerol-3-phosphate acyltransferase converts LPA into phosphatidic acid (1,2-diacyl-sn-glycerol 3-phosphate) by esterifying an acyl-group to the sn-2 position of the glycerol backbone. Next, magnesium-dependent phosphatidate phosphatase catalyzes the conversion of phosphatidic acid into diacylglycerol. Last, the enzyme diacylglycerol O-acyltransferase synthesizes triacylglycerol from diacylglycerol and a fatty acyl-CoA.

Reactions:
1. NADH + Dihydroxyacetone phosphate + Hydrogen Ion => NAD + Glycerol 3-phosphate; catalyst: Glycerol-3-phosphate dehydrogenase [NAD(+)], cytoplasmic (Gpd1l)
2. Octanoyl-CoA + Glycerol 3-phosphate => Coenzyme A + LPA(8:0/0:0); catalyst: Glycerol-3-phosphate acyltransferase 2, mitochondrial (Gpat2)
3. Transport: LPA(8:0/0:0) [Mitochondrial Outer Membrane] => LPA(8:0/0:0) [Endoplasmic Reticulum Membrane]
4. LPA(8:0/0:0) + Nonadecanoyl-CoA => Coenzyme A + PA(8:0/19:0); catalyst: 1-acylglycerol-3-phosphate O-acyltransferase 1
5. Water + PA(8:0/19:0) => DG(8:0/19:0/0:0) + Phosphate; catalyst: Lipin 2
6. Isopentadecanoyl-CoA + DG(8:0/19:0/0:0) => Coenzyme A + TG(8:0/19:0/i-15:0); catalyst: Diacylglycerol O-acyltransferase (Dgat1)

Linked pathways:
Glycolysis via Dihydroxyacetone phosphate

Proteins:
Glycerol-3-phosphate dehydrogenase [NAD(+)] (Gpd1l, D3ZAP9); Glycerol-3-phosphate acyltransferase 2, mitochondrial (Gpat2, D3ZI76); 1-acylglycerol-3-phosphate O-acyltransferase 1; Lipin 2; Diacylglycerol O-acyltransferase 1 (Dgat1, Q9ERM3)

Metabolites:
Coenzyme A; DG(8:0/19:0/0:0); Dihydroxyacetone phosphate; Glycerol 3-phosphate; Hydrogen Ion; Isopentadecanoyl-CoA; LPA(8:0/0:0); NAD; NADH; Nonadecanoyl-CoA; Octanoyl-CoA; PA(8:0/19:0); Phosphate; TG(8:0/19:0/i-15:0); Water

Pathway: De Novo Triacylglycerol Biosynthesis TG(8:0/19:0/i-15:0) (SMP0106484, PW107525)